iHsaEC21 (MSBIDynamics/HMPV-Host-VBOF): Sphingolipid metabolism
Organism: an organism or community that the file does not name
22 reactions and 25 genes.
The model file names no subsystems; reactions are grouped by the subsystem or pathway that their identifiers have in BiGG, VMH, KEGG or MetaCyc, so a group may be only a fragment of its pathway.

1. CEREBROSIDE-SULFATASE-RXN, EC 3.1.6.8
   a sulfatide + H2O <=> a cerebroside + H+ + Sulfate  (CCO-CYTOSOL)
   Genes: ARSA

2. SERINE-C-PALMITOYLTRANSFERASE-RXN, EC 2.3.1.50
   L-serine + Palmitoyl-CoA (n-C16:0CoA) + H+ <=> CO2 + 3-Dehydrosphinganine + CoA  (CCO-CYTOSOL)
   Genes: SPTSSB or (SPTLC3 and SPTLC1 and SPTSSA) or (SPTLC2 and SPTLC1 and SPTSSA)

3. 3-Dehydrosphinganine reductase, EC 1.1.1.102
   3-Dehydrosphinganine + H+ + NADPH => Sphinganine + NADP+  (CCO-CYTOSOL)
   Genes: KDSR

4. RXN3O-1380, EC 1.14.18.5
   2 a ferrocytochrome b5 + oxygen + Sphinganine + 2 H+ <=> 2 a ferricytochrome b5 + phytosphingosine (C18) + H2O  (CCO-CYTOSOL)
   Genes: DEGS2

5. dihydrosphingosine N-acyltransferase
   R total Coenzyme A + Sphinganine => CoA + dihydroceramide (homo sapiens) + H+  (CCO-CYTOSOL)

6. dihydroceramide desaturase
   dihydroceramide (homo sapiens) + NADP+ => ceramide (homo sapiens) + H+ + NADPH  (CCO-CYTOSOL)
   Genes: DEGS1 or DEGS1

7. Sphingomyelin synthase (homo sapiens)
   ceramide (homo sapiens) + Phosphatidylcholine (homo sapiens) => sphingomyelin (homo sapiens) + a 1,2-diacyl-sn-glycerol  (CCO-CYTOSOL)
   Genes: SGMS1

8. 2.7.8.27-RXN
   a ceramide + a phosphatidylcholine <=> a 1,2-diacyl-sn-glycerol + a sphingomyelin  (CCO-CYTOSOL)

9. SPHINGOMYELIN-PHOSPHODIESTERASE-RXN, EC 3.1.4.12
   a sphingomyelin + H2O <=> a ceramide + Choline phosphate + H+  (CCO-CYTOSOL)
   Genes: ENPP7 or SMPD4 or SMPD3 or LOC51190 or SMPD1 or SMPD2

10. CERAMIDE-KINASE-RXN, EC 2.7.1.138
   a ceramide + ATP <=> a ceramide 1-phosphate + ADP + H+  (CCO-CYTOSOL)
   Genes: CERK

11. sphingomyelin deacylase
   sphingomyelin (homo sapiens) + H2O => sphingosylphosphorylcholine (homo sapiens) + a carboxylate  (CCO-CYTOSOL)

12. dihydroceramide desaturase
   FAD + dihydroceramide (homo sapiens) => FADH2 + ceramide (homo sapiens)  (CCO-CYTOSOL)
   Genes: DEGS1 or DEGS1

13. SPHINGANINE-1-PHOSPHATE-ALDOLASE-RXN, EC 4.1.2.27
   sphinganine 1-phosphate <=> palmitaldehyde + Ethanolamine phosphate  (CCO-CYTOSOL)
   Genes: SGPL1

14. Glucosylceramidase
   glucocerebroside (homo sapiens) + H2O => ceramide (homo sapiens) + D-glucopyranose  (CCO-CYTOSOL)
   Genes: GBA or GBA or GBA or GBA or GBA

15. GLUCOSYLCERAMIDASE-RXN, EC 3.2.1.45
   a beta-D-glucosyl-N-acylsphingosine + H2O <=> D-glucopyranose + a sphingosine ceramide  (CCO-CYTOSOL)
   Genes: GBA2 or GBA or HS08530

16. GALACTOSYLCERAMIDASE-RXN, EC 3.2.1.46
   a beta-D-galactosyl-N-acylsphingosine + H2O <=> D-galactopyranose + a sphingosine ceramide  (CCO-CYTOSOL)
   Genes: GALC

17. 2.4.1.47-RXN
   a sphingosine ceramide + UDPgalactose <=> a beta-D-galactosyl-N-acylsphingosine + UDP + H+  (CCO-CYTOSOL)
   Genes: UGT8

18. CERAMIDE-GLUCOSYLTRANSFERASE-RXN, EC 2.4.1.80
   UDP-alpha-D-glucose + a sphingosine ceramide <=> a beta-D-glucosyl-N-acylsphingosine + UDP + H+  (CCO-CYTOSOL)
   Genes: UGCG

19. RXN-12119, EC 2.4.1.274
   a beta-D-glucosyl-N-acylsphingosine + UDPgalactose <=> a lactosylceramide + H+ + UDP  (CCO-CYTOSOL)
   Genes: B4GALT6

20. serine C-palmitoyltransferase, EC 2.3.1.50
   L-serine + Palmitoyl-CoA (n-C16:0CoA) + H+ => CO2 + 3-Dehydrosphinganine + CoA  (CCO-CYTOSOL)
   Genes: SPTLC2 and SPTLC1

21. Sphingosine-1-phosphate lyase
   Sphingosine 1-phosphate + H2O => Ethanolamine phosphate + H+ + Hexadecanoate (n-C16:0)  (CCO-ER)
   Genes: SGPL1

22. Ceramide glucosyltransferase
   ceramide (homo sapiens) + UDPglucose => glucocerebroside (homo sapiens) + H+ + UDP  (CCO-ER)
   Genes: UGCG